Gut microbiome atlas model msp_0225: Reactions with no subsystem (part 3 of 3)
Organism: Alistipes obesi (metagenomic species pangenome msp_0225)
464 reactions.

317. diacylglycerol kinase (n-C18:0) (rxn08299), EC 2.7.1.107
   ATP + 1,2-Diacyl-sn-glycerol dioctadecanoyl → ADP + 1,2-dioctadecanoyl-sn-glycerol 3-phosphate  (cytosol)

318. diacylglycerol kinase (n-C18:1) (rxn08300), EC 2.7.1.107
   ATP + 1,2-Diacyl-sn-glycerol dioctadec-11-enoyl → ADP + 1,2-dioctadec-11-enoyl-sn-glycerol 3-phosphate  (cytosol)

319. enoyl-[acyl-carrier-protein] reductase (NADH) (n-C12:1) (rxn08386), EC 1.3.1.9
   NADH + H+ + trans-3-cis-5-dodecenoyl-[acyl-carrier protein] → NAD + cis-dodec-5-enoyl-[acyl-carrier protein]  (cytosol)

320. enoyl-[acyl-carrier-protein] reductase (NADPH) (n-C12:1) (rxn08387), EC 1.3.1.10
   NADPH + H+ + trans-3-cis-5-dodecenoyl-[acyl-carrier protein] → NADP + cis-dodec-5-enoyl-[acyl-carrier protein]  (cytosol)

321. enoyl-[acyl-carrier-protein] reductase (NADH) (n-C14:1) (rxn08390), EC 1.3.1.9
   NADH + H+ + trans-3-cis-7-myristoleoyl-[acyl-carrier protein] → NAD + Tetradecenoyl-ACP  (cytosol)

322. enoyl-[acyl-carrier-protein] reductase (NADPH) (n-C14:1) (rxn08391), EC 1.3.1.10
   NADPH + H+ + trans-3-cis-7-myristoleoyl-[acyl-carrier protein] → NADP + Tetradecenoyl-ACP  (cytosol)

323. enoyl-[acyl-carrier-protein] reductase (NADH) (n-C16:1) (rxn08394), EC 1.3.1.9
   NADH + H+ + trans-3-cis-9-palmitoleoyl-[acyl-carrier protein] → NAD + Hexadecenoyl-ACP  (cytosol)

324. enoyl-[acyl-carrier-protein] reductase (NADPH) (n-C16:1) (rxn08395), EC 1.3.1.10
   NADPH + H+ + trans-3-cis-9-palmitoleoyl-[acyl-carrier protein] → NADP + Hexadecenoyl-ACP  (cytosol)

325. enoyl-[acyl-carrier-protein] reductase (NADH) (n-C18:0) (rxn08396), EC 1.3.1.9
   NADH + H+ + trans-octadec-2-enoyl-[acyl-carrier protein] → NAD + Octadecanoyl-ACP  (cytosol)

326. enoyl-[acyl-carrier-protein] reductase (NADPH) (n-C18:0) (rxn08397), EC 1.3.1.10
   NADPH + H+ + trans-octadec-2-enoyl-[acyl-carrier protein] → NADP + Octadecanoyl-ACP  (cytosol)

327. enoyl-[acyl-carrier-protein] reductase (NADH) (n-C18:1) (rxn08398), EC 1.3.1.9
   NADH + H+ + trans-3-cis-11-vacceoyl-[acyl-carrier protein] → NAD + Octadecenoyl-ACP  (cytosol)

328. enoyl-[acyl-carrier-protein] reductase (NADPH) (n-C18:1) (rxn08399), EC 1.3.1.10
   NADPH + H+ + trans-3-cis-11-vacceoyl-[acyl-carrier protein] → NADP + Octadecenoyl-ACP  (cytosol)

329. 3-hydroxyacyl-CoA dehydratase (3-hydroxyoctadecanoyl-CoA) (rxn08413), EC 4.2.1.17
   H2O + (2E)-Octadecenoyl-CoA → (S)-3-Hydroxyoctadecanoyl-CoA  (cytosol)

330. fatty-acid-CoA ligase (decanoate transport via vectoral Co-A coupling) (rxn08448), EC 6.2.1.3
   ATP + CoA + H+ + Decanoate → PPi + AMP + Decanoyl-CoA  (cytosol)

331. fatty-acid-CoA ligase (hexanoate transport via vectoral Co-A coupling) (rxn08456), EC 6.2.1.3
   ATP + CoA + H+ + Hexanoate → PPi + AMP + Hexanoyl-CoA  (cytosol)

332. fatty-acid-CoA ligase (octanoate transport via vectoral Co-A coupling) (rxn08457), EC 6.2.1.3
   ATP + CoA + H+ + octanoate → PPi + AMP + Octanoyl-CoA  (cytosol)

333. Glycerophosphodiester phosphodiesterase (Glycerophosphoserine) (rxn08668), EC 3.1.4.46
   H2O + Glycerophosphoserine → L-Serine + Glycerol-3-phosphate  (cytosol)

334. Lysophospholipase L1 (2-acylglycerophosphoethanolamine, n-C12:0) (periplasm) (rxn08803), EC 3.1.1.5
   H2O + 1-Acyl-sn-glycero-3-phosphoethanolamine dodecanoyl → H+ + Glycerophosphoethanolamine + ddca  (cytosol)

335. Lysophospholipase L1 (2-acylglycerophosphoethanolamine, n-C14:0) (periplasm) (rxn08804), EC 3.1.1.5
   H2O + 1-Acyl-sn-glycero-3-phosphoethanolamine tetradecanoyl → H+ + Glycerophosphoethanolamine + Myristic acid  (cytosol)

336. Lysophospholipase L1 (2-acylglycerophosphoethanolamine, n-C14:1) (periplasm) (rxn08805), EC 3.1.1.5
   H2O + 1-Acyl-sn-glycero-3-phosphoethanolamine tetradec-7-enoyl → H+ + Glycerophosphoethanolamine + tetradecenoate  (cytosol)

337. Lysophospholipase L1 (2-acylglycerophosphoethanolamine, n-C16:0) (periplasm) (rxn08806), EC 3.1.1.5
   H2O + 1-Acyl-sn-glycero-3-phosphoethanolamine hexadecanoyl → H+ + Palmitate + Glycerophosphoethanolamine  (cytosol)

338. Lysophospholipase L1 (2-acylglycerophosphoethanolamine, n-C16:1) (periplasm) (rxn08807), EC 3.1.1.5
   H2O + 1-Acyl-sn-glycero-3-phosphoethanolamine hexadec-9-enoyl → H+ + Glycerophosphoethanolamine + hexadecenoate  (cytosol)

339. Lysophospholipase L1 (2-acylglycerophosphoethanolamine, n-C18:0) (periplasm) (rxn08808), EC 3.1.1.5
   H2O + H+ + L-2-Lysophosphatidylethanolamine → Glycerophosphoethanolamine + ocdca  (cytosol)

340. Lysophospholipase L1 (2-acylglycerophosphoethanolamine, n-C18:1) (periplasm) (rxn08809), EC 3.1.1.5
   H2O + L-2-Lysophosphatidylethanolamine → H+ + Glycerophosphoethanolamine + octadecenoate  (cytosol)

341. Lysophospholipase L1 (2-acylglycerophosphoglycerol, n-C12:0) (periplasm) (rxn08810), EC 3.1.1.5
   H2O + 1-Acyl-sn-glycero-3-phosphoglycerol dodecanoyl → H+ + ddca + Glycerophosphoglycerol  (cytosol)

342. Glycerophosphodiester phosphodiesterase (Glycerophosphoglycerol) (rxn08669), EC 3.1.4.46
   H2O + Glycerophosphoglycerol → Glycerol-3-phosphate + Glycerol  (cytosol)

343. Lysophospholipase L1 (2-acylglycerophosphoglycerol, n-C14:0) (periplasm) (rxn08811), EC 3.1.1.5
   H2O + 1-Acyl-sn-glycero-3-phosphoglycerol tetradecanoyl → H+ + Glycerophosphoglycerol + Myristic acid  (cytosol)

344. Lysophospholipase L1 (2-acylglycerophosphoglycerol, n-C14:1) (periplasm) (rxn08812), EC 3.1.1.5
   H2O + 1-Acyl-sn-glycero-3-phosphoglycerol tetradec-7-enoyl → H+ + Glycerophosphoglycerol + tetradecenoate  (cytosol)

345. Lysophospholipase L1 (2-acylglycerophosphoglycerol, n-C16:0) (periplasm) (rxn08813), EC 3.1.1.5
   H2O + 1-Acyl-sn-glycero-3-phosphoglycerol hexadecanoyl → H+ + Palmitate + Glycerophosphoglycerol  (cytosol)

346. Lysophospholipase L1 (2-acylglycerophosphoglycerol, n-C16:1) (periplasm) (rxn08814), EC 3.1.1.5
   H2O + 1-Acyl-sn-glycero-3-phosphoglycerol hexadec-9-enoyl → H+ + Glycerophosphoglycerol + hexadecenoate  (cytosol)

347. Lysophospholipase L1 (2-acylglycerophosphoglycerol, n-C18:0) (periplasm) (rxn08815), EC 3.1.1.5
   H2O + 1-Acyl-sn-glycero-3-phosphoglycerol octadecanoyl → H+ + ocdca + Glycerophosphoglycerol  (cytosol)

348. Lysophospholipase L1 (2-acylglycerophosphoglycerol, n-C18:1) (periplasm) (rxn08816), EC 3.1.1.5
   H2O + 1-Acyl-sn-glycero-3-phosphoglycerol octadec-11-enoyl → H+ + Glycerophosphoglycerol + octadecenoate  (cytosol)

349. Lysophospholipase L2 (2-acylglycerophosphotidate, n-C12:0) (rxn08817), EC 3.1.1.5
   H2O + 2-dodecanoyl-sn-glycerol 3-phosphate → H+ + Glycerol-3-phosphate + ddca  (cytosol)

350. Lysophospholipase L2 (2-acylglycerophosphotidate, n-C14:0) (rxn08818), EC 3.1.1.5
   H2O + 2-tetradecanoyl-sn-glycerol 3-phosphate → H+ + Glycerol-3-phosphate + Myristic acid  (cytosol)

351. Lysophospholipase L2 (2-acylglycerophosphotidate, n-C14:1) (rxn08819), EC 3.1.1.5
   H2O + 2-tetradec-7-enoyl-sn-glycerol 3-phosphate → H+ + Glycerol-3-phosphate + tetradecenoate  (cytosol)

352. Lysophospholipase L2 (2-acylglycerophosphotidate, n-C16:0) (rxn08820), EC 3.1.1.5
   H2O + 2-hexadecanoyl-sn-glycerol 3-phosphate → H+ + Glycerol-3-phosphate + Palmitate  (cytosol)

353. Lysophospholipase L2 (2-acylglycerophosphotidate, n-C16:1) (rxn08821), EC 3.1.1.5
   H2O + 2-hexadec-9-enoyl-sn-glycerol 3-phosphate → H+ + Glycerol-3-phosphate + hexadecenoate  (cytosol)

354. Lysophospholipase L2 (2-acylglycerophosphotidate, n-C18:0) (rxn08822), EC 3.1.1.5
   H2O + 2-octadecanoyl-sn-glycerol 3-phosphate → H+ + Glycerol-3-phosphate + ocdca  (cytosol)

355. Lysophospholipase L2 (2-acylglycerophosphotidate, n-C18:1) (rxn08823), EC 3.1.1.5
   H2O + 2-octadec-11-enoyl-sn-glycerol 3-phosphate → H+ + Glycerol-3-phosphate + octadecenoate  (cytosol)

356. Lysophospholipase L2 (2-acylglycerophosphoethanolamine, n-C12:0) (rxn08838), EC 3.1.1.5
   H2O + 2-Acyl-sn-glycero-3-phosphoethanolamine dodecanoyl → H+ + Glycerophosphoethanolamine + ddca  (cytosol)

357. Lysophospholipase L2 (2-acylglycerophosphoethanolamine, n-C14:0) (rxn08839), EC 3.1.1.5
   H2O + 2-Acyl-sn-glycero-3-phosphoethanolamine tetradecanoyl → H+ + Glycerophosphoethanolamine + Myristic acid  (cytosol)

358. Lysophospholipase L2 (2-acylglycerophosphoethanolamine, n-C14:1) (rxn08840), EC 3.1.1.5
   H2O + 2-Acyl-sn-glycero-3-phosphoethanolamine tetradec-7-enoyl → H+ + Glycerophosphoethanolamine + tetradecenoate  (cytosol)

359. Lysophospholipase L2 (2-acylglycerophosphoethanolamine, n-C16:0) (rxn08841), EC 3.1.1.5
   H2O + 2-Acyl-sn-glycero-3-phosphoethanolamine (n-C16:0) → H+ + Palmitate + Glycerophosphoethanolamine  (cytosol)

360. Lysophospholipase L2 (2-acylglycerophosphoethanolamine, n-C16:1) (rxn08842), EC 3.1.1.5
   H2O + 2-Acyl-sn-glycero-3-phosphoethanolamine hexadec-9-enoyl → H+ + Glycerophosphoethanolamine + hexadecenoate  (cytosol)

361. Lysophospholipase L2 (2-acylglycerophosphoethanolamine, n-C18:0) (rxn08843), EC 3.1.1.5
   H2O + 2-Acyl-sn-glycero-3-phosphoethanolamine (n-C18:0) → H+ + Glycerophosphoethanolamine + ocdca  (cytosol)

362. Lysophospholipase L2 (2-acylglycerophosphoethanolamine, n-C18:1) (rxn08844), EC 3.1.1.5
   H2O + 2-Acyl-sn-glycero-3-phosphoethanolamine octadec-11-enoyl → H+ + Glycerophosphoethanolamine + octadecenoate  (cytosol)

363. Lysophospholipase L2 (2-acylglycerophosphoglycerol, n-C12:0) (rxn08845), EC 3.1.1.5
   H2O + 2-Acyl-sn-glycero-3-phosphoglycerol dodecanoyl → H+ + ddca + Glycerophosphoglycerol  (cytosol)

364. Lysophospholipase L2 (2-acylglycerophosphoglycerol, n-C14:0) (rxn08846), EC 3.1.1.5
   H2O + 2-Acyl-sn-glycero-3-phosphoglycerol tetradecanoyl → H+ + Glycerophosphoglycerol + Myristic acid  (cytosol)

365. Lysophospholipase L2 (2-acylglycerophosphoglycerol, n-C14:1) (rxn08847), EC 3.1.1.5
   H2O + 2-Acyl-sn-glycero-3-phosphoglycerol tetradec-7-enoyl → H+ + Glycerophosphoglycerol + tetradecenoate  (cytosol)

366. Lysophospholipase L2 (2-acylglycerophosphoglycerol, n-C16:0) (rxn08848), EC 3.1.1.5
   H2O + 2-Acyl-sn-glycero-3-phosphoglycerol hexadecanoyl → H+ + Palmitate + Glycerophosphoglycerol  (cytosol)

367. Lysophospholipase L2 (2-acylglycerophosphoglycerol, n-C16:1) (rxn08849), EC 3.1.1.5
   H2O + 2-Acyl-sn-glycero-3-phosphoglycerol hexadec-9-enoyl → H+ + Glycerophosphoglycerol + hexadecenoate  (cytosol)

368. Lysophospholipase L2 (2-acylglycerophosphoglycerol, n-C18:0) (rxn08850), EC 3.1.1.5
   H2O + 2-Acyl-sn-glycero-3-phosphoglycerol octadecanoyl → H+ + ocdca + Glycerophosphoglycerol  (cytosol)

369. Lysophospholipase L2 (2-acylglycerophosphoglycerol, n-C18:1) (rxn08851), EC 3.1.1.5
   H2O + 2-Acyl-sn-glycero-3-phosphoglycerol octadec-11-enoyl → H+ + Glycerophosphoglycerol + octadecenoate  (cytosol)

370. Lysyl-tRNA synthetase (rxn08857), EC 6.1.1.6
   ATP + L-Lysine + H+ + tRNA(Lys) → PPi + AMP + L-Lysine-tRNA (Lys)  (cytosol)

371. murein L,D-carboxypeptidase (murein5px4p) (periplasm) (rxn08926), EC 3.4.17.13
   H2O + two disacharide linked murein units, pentapeptide crosslinked tetrapeptide (A2pm->D-ala) (middle of chain) ⇌ Ala-Ala + two disacharide linked murein units, tripeptide crosslinked tetrapeptide (A2pm->D-ala) (middle of chain)  (cytosol)

372. murein L,D-carboxypeptidase (murein5p5p) (periplasm) (rxn08928), EC 3.4.17.13
   H2O + two linked disacharide pentapeptide murein units (uncrosslinked, middle of chain) ⇌ Ala-Ala + two linked disacharide pentapeptide and tripeptide murein units (uncrosslinked, middle of chain)  (cytosol)

373. 5'-nucleotidase (dIMP) (rxn09010), EC 3.1.3.5
   H2O + dIMP → Phosphate + H+ + Deoxyinosine  (cytosol)

374. phosphoadenylyl-sulfate reductase (glutaredoxin) (rxn09069), EC 1.8.4.8
   3-phosphoadenylylsulfate + glutaredoxin (reduced) → Adenosine 3-5-bisphosphate + Sulfite + glutaredoxin (oxidized)  (cytosol)

375. Adenosine 3',5'-bisphosphate 3'(2')-phosphohydrolase (rxn00137), EC 3.1.3.7
   H2O + Adenosine 3-5-bisphosphate → Phosphate + AMP + H+  (cytosol)

376. polyphosphate kinase (rxn09176), EC 2.7.4.1
   ATP + Phosphate + H+ ⇌ ADP + PPi  (cytosol)

377. UDP-N-acetyl-D-glucosamine pyrophosphohydrolase (periplasm) (rxn09341), EC 3.6.1.45
   H2O + UDP-N-acetylglucosamine → UMP + N-Acetyl-D-glucosamine1-phosphate  (cytosol)

378. N-acetyl-D-glucosamine 1-phosphatase (periplasm) (rxn08038), EC 3.1.3.10
   H2O + N-Acetyl-D-glucosamine1-phosphate → Phosphate + H+ + N-Acetyl-D-glucosamine  (cytosol)

379. UDPgalactose pyrophosphohydrolase (rxn09348), EC 3.6.1.45
   H2O + UDP-galactose → UMP + D-Galactose 1-phosphate  (cytosol)

380. UDP-D-glucuronate pyrophosphohydrolase (periplasm) (rxn09355), EC 3.6.1.45
   H2O + UDPglucuronate → UMP + D-Glucuronate 1-phosphate  (cytosol)

381. L-sorbitol dehydrogenase (L-sorbose-producing) (rxn09395), EC 1.1.1.14
   NADH + H+ + L-Sorbose → NAD + D-Gulitol  (cytosol)

382. 1,4-alpha-glucan branching enzyme (rxn09399), EC 2.4.1.18
   Amylose ⇌ Glycogen  (cytosol)

383. cpd00155 phosphorylase (rxn05740), EC 2.4.1.1
   Phosphate + H+ + Glycogen ⇌ Glucose-1-phosphate + glycogen(n-1)  (cytosol)

384. glycogen phosphorylase (rxn10363), EC 2.4.1.1
   Phosphate + H+ + branching glycogen ⇌ Glucose-1-phosphate + glycogen(n-1)branch  (cytosol)

385. glycogen synthase (ADPGlc) (rxn08615), EC 2.4.1.21
   ADPglucose + glycogen(n-1) ⇌ ADP + Glycogen  (cytosol)

386. 1,4-alpha-glucan branching enzyme (glycogen -> bglycogen) (rxn08605), EC 2.4.1.18
   Glycogen ⇌ branching glycogen  (cytosol)

387. glycogen synthase (UDPGlc) (rxn09398), EC 2.4.1.11
   UDP-glucose + glycogen(n-1) ⇌ UDP + Glycogen  (cytosol)

388. glutamate-5-semialdehyde dehydrogenase (rxn09412), EC 1.2.1.41
   NADH + L-Glutamyl 5-phosphate ⇌ NAD + Phosphate + L-Glutamate5-semialdehyde  (cytosol)

389. fatty-acid--CoA ligase (n-C26:0), peroxisomal (rxn09445), EC 6.2.1.3
   ATP + CoA + H+ + hexacosanoate → PPi + AMP + Hexacosanoyl-CoA  (cytosol)

390. fatty-acid--CoA ligase (n-C24:0), peroxisomal (rxn09446), EC 6.2.1.3
   ATP + CoA + H+ + tetracosanoate → PPi + AMP + Lignoceroyl-CoA  (cytosol)

391. fatty-acid--CoA ligase (octadecynoate) (rxn09447), EC 6.2.1.3
   ATP + CoA + H+ + octadecynoate → PPi + AMP + Octadecynoyl-CoA  (cytosol)

392. 3-hydroxyacyl-CoA dehydratase (3-hydroxyhexacosyl-CoA), peroxisomal (rxn09473), EC 4.2.1.17
   H2O + trans-Hexacos-2-enoyl-CoA ⇌ (S)-3-Hydroxyhexacosyl-CoA  (cytosol)

393. 4-amino-5-hydroxymethyl-2-methylpyrimidine synthetase (rxn09633)
   AIR → Phosphate + Glycolaldehyde + Toxopyrimidine  (cytosol)

394. dihydroxy-acid dehydratase (2,3-dihydroxy-3-methylpentanoate) (rxn09889), EC 4.2.1.9
   2,3-Dihydroxy-3-methylvalerate → H2O + (R)-2-Oxo-3-methylpentanoate  (cytosol)

395. alpha-amylase (rxn09952), EC 3.2.1.1
   Starch ⇌ Dextrin  (cytosol)

396. alpha-N-arabinofuranosidase (rxn09988), EC 3.2.1.55
   2 H2O + Arabinan ⇌ 3 L-Arabinose  (cytosol)

397. Salicin 6-phosphate glucohydrolase (rxn09992), EC 3.2.1.86
   H2O + Salicin-6P → D-glucose-6-phosphate + Saligenin  (cytosol)

398. fatty-acid--CoA ligase (Iso-C16:1) (rxn10019), EC 6.2.1.3
   ATP + CoA + Fatty acid (Iso-C16:1) → PPi + AMP + Iso-C16:1 CoA  (cytosol)

399. fatty-acid--CoA ligase (anteiso-C17:1) (rxn10020), EC 6.2.1.3
   ATP + CoA + Fatty acid (Anteiso-C17:1) → PPi + AMP + Anteiso-C17:1 CoA  (cytosol)

400. fatty-acid--CoA ligase (Iso-C17:1) (rxn10021), EC 6.2.1.3
   ATP + CoA + Fatty acid (Iso-C17:1) → PPi + AMP + Iso-C17:1 CoA  (cytosol)

401. dCMP deaminase (CMP) (rxn10054), EC 3.5.4.12
   H2O + CMP + H+ → NH3 + UMP  (cytosol)

402. NAD kinase (GTP) (rxn10056), EC 2.7.1.23
   NAD + GTP → NADP + GDP  (cytosol)

403. NAD kinase (dGTP) (rxn10058), EC 2.7.1.23
   NAD + dGTP → NADP + dGDP  (cytosol)

404. NAD kinase (dTTP) (rxn10060), EC 2.7.1.23
   NAD + TTP → NADP + dTDP  (cytosol)

405. cob(I)alamin adenosyltransferase (rxn10091), EC 2.5.1.17
   H2O + ATP + Cbl ⇌ Phosphate + PPi + Calomide  (cytosol)

406. CDP-glycerol:poly(glycerophosphate) glycerophosphotransferase (rxn10192), EC 2.7.8.12
   45 CDPglycerol + N-Acetyl-beta-D-mannosaminyl-1,4-N-acetyl-D- glucosaminyldiphosphoundecaprenol → 45 CMP + Prenol-45n teichoic acid  (cytosol)

407. Poly(glycerol-phosphate) alpha-glucosyltransferase (rxn10193), EC 2.4.1.52
   45 UDP-glucose + Prenol-45n teichoic acid → 45 UDP + Prenol-45n teichoic acid-glucose substituted  (cytosol)

408. isoheptadecanoyl-phosphatidylserine decarboxylase (rxn10232), EC 4.1.1.65
   CO2 + Diisoheptadecanoylphosphatidylethanolamine → 2 H+ + Diisoheptadecanoylphosphatidylserine  (cytosol)

409. anteisoheptadecanoyl-phosphatidylserine decarboxylase (rxn10233), EC 4.1.1.65
   CO2 + Dianteisoheptadecanoylphosphatidylethanolamine → 2 H+ + Dianteisoheptadecanoylphosphatidylserine  (cytosol)

410. isotetradecanoyl-phosphatidylserine decarboxylase (rxn10234), EC 4.1.1.65
   CO2 + Diisotetradecanoylphosphatidylethanolamine → 2 H+ + Diisotetradecanoylphosphatidylserine  (cytosol)

411. isopentadecanoyl-phosphatidylserine decarboxylase (rxn10235), EC 4.1.1.65
   CO2 + Diisopentadecanoylphosphatidylethanolamine → 2 H+ + Diisopentadecanoylphosphatidylserine  (cytosol)

412. anteisopentadecanoyl-phosphatidylserine decarboxylase (rxn10236), EC 4.1.1.65
   CO2 + Dianteisopentadecanoylphosphatidylethanolamine → 2 H+ + Dianteisopentadecanoylphosphatidylserine  (cytosol)

413. isohexadecanoyl-phosphatidylserine decarboxylase (rxn10237), EC 4.1.1.65
   CO2 + Diisohexadecanoylphosphatidylethanolamine → 2 H+ + Diisohexadecanoylphosphatidylserine  (cytosol)

414. isoheptadecanoyl-Diacylglycerol kinase (rxn10253), EC 2.7.1.107
   ATP + 1,2-Diisoheptadecanoyl-sn-glycerol → ADP + 1,2-diisoheptadecanoyl-sn-glycerol 3-phosphate  (cytosol)

415. anteisoheptadecanoyl-Diacylglycerol kinase (rxn10254), EC 2.7.1.107
   ATP + 1,2-Dianteisoheptadecanoyl-sn-glycerol → ADP + 1,2-dianteisoheptadecanoyl-sn-glycerol 3-phosphate  (cytosol)

416. isotetradecanoyl-Diacylglycerol kinase (rxn10255), EC 2.7.1.107
   ATP + 1,2-Diisotetradecanoyl-sn-glycerol → ADP + 1,2-diisotetradecanoyl-sn-glycerol 3-phosphate  (cytosol)

417. isopentadecanoyl-Diacylglycerol kinase (rxn10256), EC 2.7.1.107
   ATP + 1,2-Diisopentadecanoyl-sn-glycerol → ADP + 1,2-diisopentadecanoyl-sn-glycerol 3-phosphate  (cytosol)

418. anteisopentadecanoyl-Diacylglycerol kinase (rxn10257), EC 2.7.1.107
   ATP + 1,2-Dianteisopentadecanoyl-sn-glycerol → ADP + 1,2-dianteisopentadecanoyl-sn-glycerol 3-phosphate  (cytosol)

419. isohexadecanoyl-Diacylglycerol kinase (rxn10258), EC 2.7.1.107
   ATP + 1,2-Diisohexadecanoyl-sn-glycerol → ADP + 1,2-diisohexadecanoyl-sn-glycerol 3-phosphate  (cytosol)

420. palmitoyl-lipoteichoic acid synthesis (n=24), linked, unsubstituted (rxn10289), EC 2.7.8.12
   24 CDPglycerol + Diglucosyl-1,2 dipalmitoylglycerol → 24 CMP + Palmitoyllipoteichoic acid (n=24), linked, unsubstituted  (cytosol)

421. palmitoyl-lipoteichoic acid synthesis (n=24), linked, glucose substituted (rxn10298), EC 2.4.1.52
   24 UDP-glucose + Palmitoyllipoteichoic acid (n=24), linked, unsubstituted → 24 UDP + Palmitoyllipoteichoic acid (n=24), linked, glucose substituted  (cytosol)

422. myristoyl-lipoteichoic acid synthesis (n=24), linked, unsubstituted (rxn10290), EC 2.7.8.12
   24 CDPglycerol + Diglucosyl-1,2 dimyristoylglycerol → 24 CMP + Myristoyllipoteichoic acid (n=24), linked, unsubstituted  (cytosol)

423. myristoyl-lipoteichoic acid synthesis (n=24), linked, glucose substituted (rxn10299), EC 2.4.1.52
   24 UDP-glucose + Myristoyllipoteichoic acid (n=24), linked, unsubstituted → 24 UDP + Myristoyllipoteichoic acid (n=24), linked, glucose substituted  (cytosol)

424. stearoyl-lipoteichoic acid synthesis (n=24), linked, unsubstituted (rxn10291), EC 2.7.8.12
   24 CDPglycerol + Diglucosyl-1,2 distearoylglycerol → 24 CMP + Stearoyllipoteichoic acid (n=24), linked, unsubstituted  (cytosol)

425. stearoyl-lipoteichoic acid synthesis (n=24), linked, glucose substituted (rxn10300), EC 2.4.1.52
   24 UDP-glucose + Stearoyllipoteichoic acid (n=24), linked, unsubstituted → 24 UDP + Stearoyllipoteichoic acid (n=24), linked, glucose substituted  (cytosol)

426. isoheptadecanoyl-lipoteichoic acid synthesis (n=24), linked, unsubstituted (rxn10292), EC 2.7.8.12
   24 CDPglycerol + Diglucosyl-1,2 diisoheptadecanoylglycerol → 24 CMP + Isoheptadecanoyllipoteichoic acid (n=24), linked, unsubstituted  (cytosol)

427. isoheptadecanoyl-lipoteichoic acid synthesis (n=24), linked, glucose substituted (rxn10301), EC 2.4.1.52
   24 UDP-glucose + Isoheptadecanoyllipoteichoic acid (n=24), linked, unsubstituted → 24 UDP + Isoheptadecanoyllipoteichoic acid (n=24), linked, glucose substituted  (cytosol)

428. anteisoheptadecanoyl-lipoteichoic acid synthesis (n=24), linked, unsubstituted (rxn10293), EC 2.7.8.12
   24 CDPglycerol + Diglucosyl-1,2 dianteisoheptadecanoylglycerol → 24 CMP + Anteisoheptadecanoyllipoteichoic acid (n=24), linked, unsubstituted  (cytosol)

429. anteisoheptadecanoyl-lipoteichoic acid synthesis (n=24), linked, glucose substituted (rxn10302), EC 2.4.1.52
   24 UDP-glucose + Anteisoheptadecanoyllipoteichoic acid (n=24), linked, unsubstituted → 24 UDP + Anteisoheptadecanoyllipoteichoic acid (n=24), linked, glucose substituted  (cytosol)

430. isotetradecanoyl-lipoteichoic acid synthesis (n=24), linked, unsubstituted (rxn10294), EC 2.7.8.12
   24 CDPglycerol + Diglucosyl-1,2 diisotetradecanoylglycerol → 24 CMP + Isotetradecanoyllipoteichoic acid (n=24), linked, unsubstituted  (cytosol)

431. isotetradecanoyl-lipoteichoic acid synthesis (n=24), linked, glucose substituted (rxn10303), EC 2.4.1.52
   24 UDP-glucose + Isotetradecanoyllipoteichoic acid (n=24), linked, unsubstituted → 24 UDP + Isotetradecanoyllipoteichoic acid (n=24), linked, glucose substituted  (cytosol)

432. isopentadecanoyl-lipoteichoic acid synthesis (n=24), linked, unsubstituted (rxn10295), EC 2.7.8.12
   24 CDPglycerol + Diglucosyl-1,2 diisopentadecanoylglycerol → 24 CMP + Isopentadecanoyllipoteichoic acid (n=24), linked, unsubstituted  (cytosol)

433. isopentadecanoyl-lipoteichoic acid synthesis (n=24), linked, glucose substituted (rxn10304), EC 2.4.1.52
   24 UDP-glucose + Isopentadecanoyllipoteichoic acid (n=24), linked, unsubstituted → 24 UDP + Isopentadecanoyllipoteichoic acid (n=24), linked, glucose substituted  (cytosol)

434. anteisopentadecanoyl-lipoteichoic acid synthesis (n=24), linked, unsubstituted (rxn10296), EC 2.7.8.12
   24 CDPglycerol + Diglucosyl-1,2 dianteisopentadecanoylglycerol → 24 CMP + Anteisopentadecanoyllipoteichoic acid (n=24), linked, unsubstituted  (cytosol)

435. anteisopentadecanoyl-lipoteichoic acid synthesis (n=24), linked, glucose substituted (rxn10305), EC 2.4.1.52
   24 UDP-glucose + Anteisopentadecanoyllipoteichoic acid (n=24), linked, unsubstituted → 24 UDP + Anteisopentadecanoyllipoteichoic acid (n=24), linked, glucose substituted  (cytosol)

436. isohexadecanoyl-lipoteichoic acid synthesis (n=24), linked, unsubstituted (rxn10297), EC 2.7.8.12
   24 CDPglycerol + Diglucosyl-1,2 diisohexadecanoylglycerol → 24 CMP + Isohexadecanoyllipoteichoic acid (n=24), linked, unsubstituted  (cytosol)

437. isohexadecanoyl-lipoteichoic acid synthesis (n=24), linked, glucose substituted (rxn10306), EC 2.4.1.52
   24 UDP-glucose + Isohexadecanoyllipoteichoic acid (n=24), linked, unsubstituted → 24 UDP + Isohexadecanoyllipoteichoic acid (n=24), linked, glucose substituted  (cytosol)

438. fatty-acid--CoA ligase (Iso-C14:0) (rxn10404), EC 6.2.1.3
   ATP + CoA + H+ + fa1 → PPi + AMP + Iso-C14:0 CoA  (cytosol)

439. fatty-acid--CoA ligase (anteiso-C15:0) (rxn10405), EC 6.2.1.3
   ATP + CoA + H+ + fa4 → PPi + AMP + Anteiso-C15:0 CoA  (cytosol)

440. fatty-acid--CoA ligase (Iso-C15:0) (rxn10406), EC 6.2.1.3
   ATP + CoA + H+ + fa3 → PPi + AMP + Iso-C15:0 CoA  (cytosol)

441. fatty-acid--CoA ligase (Iso-C16:0) (rxn10407), EC 6.2.1.3
   ATP + CoA + H+ + fa6 → PPi + AMP + Iso-C16:0 CoA  (cytosol)

442. fatty-acid--CoA ligase (anteiso-C17:0) (rxn10408), EC 6.2.1.3
   ATP + CoA + H+ + fa12 → PPi + AMP + Anteiso-C17:0 CoA  (cytosol)

443. fatty-acid--CoA ligase (Iso-C17:0) (rxn10409), EC 6.2.1.3
   ATP + CoA + H+ + fa11 → PPi + AMP + Iso-C17:0 CoA  (cytosol)

444. S-Adenosyl-L-methionine:tRNA (guanine-N1-)-methyltransferase (rxn11548), EC 2.1.1.31
   S-Adenosyl-L-methionine + tRNA guanine → S-Adenosyl-homocysteine + H+ + tRNA containing N1-methylguanine  (cytosol)

445. S-Adenosyl-L-methionine:tRNA (guanine-N7-)-methyltransferase (rxn11550), EC 2.1.1.33
   S-Adenosyl-L-methionine + tRNA guanine → S-Adenosyl-homocysteine + tRNA containing N7-methylguanine  (cytosol)

446. S-Adenosyl-L-methionine:tRNA (guanosine-2'-O-)-methyltransferase (rxn11564), EC 2.1.1.34
   S-Adenosyl-L-methionine + tRNA guanine → S-Adenosyl-homocysteine + H+ + tRNA containing 2'-O-methylguanosine  (cytosol)

447. GDPmannose:glucomannan 1,4-beta-D-mannosyltransferase (rxn11575), EC 2.4.1.32
   GDP-mannose + Glucomannan ⇌ GDP + Glucomannan longer by one mannose unit  (cytosol)

448. rxn11599, EC 3.5.2.6
   H2O + Penicillin G → H+ + Benzylpenicilloic acid  (cytosol)

449. 4-(phosphonooxy)threonine:NAD oxidoreductase (rxn11663), EC 1.1.1.262
   NAD + 4-(Phosphonooxy)-threonine ⇌ NADH + CO2 + 3-Amino-2-oxopropyl phosphate  (cytosol)

450. ferrochelatase (rxn12218)
   Fe2+ + Protoporphyrin ⇌ Heme + 2 H+  (cytosol)

451. (3R)-3-Hydroxyacyl-CoA:NADP+ oxidoreductase (rxn12767), EC 1.1.1.36
   NADPH + H+ + 3-Oxodecanoyl-CoA ⇌ NADP + (R)-Hydroxydecanoyl-CoA  (cytosol)

452. (R)-Hydroxyacyl-CoA:NADP oxidoreductase (rxn12768), EC 1.1.1.36
   NADPH + H+ + 3-Oxododecanoyl-CoA ⇌ NADP + (R)-3-Hydroxydodecanoyl-CoA  (cytosol)

453. (3R)-3-Hydroxyacyl-CoA:NADP+ oxidoreductase (rxn12769), EC 1.1.1.36
   NADPH + H+ + 3-Oxotetradecanoyl-CoA ⇌ NADP + (R)-3-hydroxytetradecanoyl-coa  (cytosol)

454. (3R)-3-Hydroxyacyl-CoA:NADP+ oxidoreductase (rxn12770), EC 1.1.1.36
   NADPH + H+ + 3-Oxohexanoyl-CoA ⇌ NADP + (R)-Hydroxyhexanoyl-CoA  (cytosol)

455. (3R)-3-Hydroxyacyl-CoA:NADP+ oxidoreductase (rxn12771), EC 1.1.1.36
   NADPH + H+ + 3-Oxooctanoyl-CoA ⇌ NADP + (R)-Hydroxyoctanoyl-CoA  (cytosol)

456. adenine phosphoribosyltransferase (rxn12778), EC 2.4.2.7
   PPi + AICAR ⇌ PRPP + C04051  (cytosol)

457. 3-Hydroxybutyryl-CoA-hydratase (rxn13420)
   H2O + Crotonyl-CoA ⇌ 3-Hydroxybutyryl-CoA  (cytosol)

458. 3-Hydroxybutyryl-CoA-reductase (rxn13421)
   NAD + 3-Hydroxybutyryl-CoA ⇌ NADH + H+ + Acetoacetyl-CoA  (cytosol)

459. ferredoxin-NADP reductase (rxn13705), EC 1.18.1.2
   NADP + H+ + ferrodoxin (reduced form 4:2) ⇌ NADPH + ferrodoxin (oxidized form 4:2)  (cytosol)

460. proline oxidase (rxn13741), EC 1.5.1.2
   L-Proline + Ubiquinone-8 → H+ + 1-Pyrroline-5-carboxylate + Ubiquinol-8  (cytosol)

461. Spermidine dehydrogenase (rxn13906)
   4-Aminobutanal + 1,3-Propanediamine + FADH2 → H2O + FAD + Spermidine  (cytosol)

462. Peptidoglycan subunit synthesis (rxn13936)
   2 Undecaprenyl-diphospho-N-acetylmuramoyl--N-acetylglucosamine-L-ala-D-glu-meso-2-6-diaminopimeloyl-D-ala-D-ala → 2 H+ + 2 Bactoprenyl diphosphate + two linked disacharide pentapeptide murein units (uncrosslinked, middle of chain)  (cytosol)

463. ATP:N-acetyl-D-hexosamine 1-phosphotransferase (rxn14093), EC 2.7.1.162
   ATP + N-Acetyl-D-hexosamine ⇌ ADP + N-Acetyl-alpha-D-hexosamine 1-phosphate  (cytosol)

464. [enzyme]-S-sulfanylcysteine:tRNA-uridine sulfurtransferase(ATP-hydrolysing) (rxn14132), EC 2.8.1.4
   ATP + tRNA uridine + C15812 ⇌ PPi + AMP + C15811 + tRNA containing s2U  (cytosol)